blankName (saracardoso/Metabolic_Models): Beta oxidation of di-unsaturated fatty acids (n-6) (peroxisomal)
Organism: Homo sapiens
19 reactions and 11 genes.

1. MAR03301, EC 1.3.3.6
   linoleoyl-CoA + O2 → H2O2 + trans,cis,cis-2,9,12-octadecatrienoyl-CoA  (peroxisome)
   Genes: ACOX3 or ACOX1
   Evidence: PMID 8973539, 10407780, 11356167

2. MAR03302, EC 4.2.1.17
   H2O + trans,cis,cis-2,9,12-octadecatrienoyl-CoA → (3S)-3-hydroxylinoleoyl-CoA  (peroxisome)
   Genes: HADHA and EHHADH and ECI1 and ECI2
   Evidence: PMID 9920399, 10407780, 7923814, 9568246

3. MAR03304, EC 1.1.1.35, 1.1.1.211
   (3S)-3-hydroxylinoleoyl-CoA + NAD+ → 3-oxolinoleoyl-CoA + H+ + NADH  (peroxisome)
   Genes: ACAA1 and EHHADH and HSD17B4
   Evidence: PMID 7846063

4. MAR03305, EC 2.3.1.16
   3-oxolinoleoyl-CoA + CoA → acetyl-CoA + cis,cis-palmito-7,10-dienoyl-CoA  (peroxisome)
   Genes: ACAA1 and MYO5B
   Evidence: PMID 10407780, 9920399, 7923814, 9568246

5. MAR03306, EC 1.3.3.6
   cis,cis-palmito-7,10-dienoyl-CoA + O2 → H2O2 + trans,cis,cis-2,7,10-hexadecatrienoyl-CoA  (peroxisome)
   Genes: ACOX3 or ACOX1
   Evidence: PMID 8973539, 10407780, 11356167

6. MAR03307, EC 4.2.1.17
   H2O + trans,cis,cis-2,7,10-hexadecatrienoyl-CoA → (3S)-3-hydroxy-cis,cis-palmito-7,10-dienoyl-CoA  (peroxisome)
   Genes: HADHA and EHHADH and ECI1 and ECI2
   Evidence: PMID 9920399, 9568246, 7923814, 10407780, 7775433, 10407780

7. MAR03309, EC 1.1.1.35, 1.1.1.211
   (3S)-3-hydroxy-cis,cis-palmito-7,10-dienoyl-CoA + NAD+ → 3-oxo-cis,cis-7,10-hexadecadienoyl-CoA + H+ + NADH  (peroxisome)
   Genes: ACAA1 and EHHADH and HSD17B4
   Evidence: PMID 10407780, 7775433

8. MAR03310, EC 2.3.1.16
   3-oxo-cis,cis-7,10-hexadecadienoyl-CoA + CoA → acetyl-CoA + cis,cis-myristo-5,8-dienoyl-CoA  (peroxisome)
   Genes: ACAA1 and MYO5B
   Evidence: PMID 10407780, 9568246, 7923814, 9920399, 7775433, 10407780

9. MAR03311, EC 1.3.3.6
   cis,cis-myristo-5,8-dienoyl-CoA + O2 → H2O2 + trans-2-cis,cis-5,8-tetradecatrienoyl-CoA  (peroxisome)
   Genes: ACOX3 or ACOX1
   Evidence: PMID 8973539, 10407780, 11356167

10. MAR03312, EC 4.2.1.17
   H2O + trans-2-cis,cis-5,8-tetradecatrienoyl-CoA → 3(S)-hydroxy-(5Z,8Z)-tetradecadienoyl-CoA  (peroxisome)
   Genes: HADHA and EHHADH and ECI1 and ECI2
   Evidence: PMID 9920399, 10407780, 7923814, 9568246

11. MAR03314, EC 1.1.1.35, 1.1.1.211
   3(S)-hydroxy-(5Z,8Z)-tetradecadienoyl-CoA + NAD+ → 3-oxo-cis,cis-5,8-tetradecadienoyl-CoA + H+ + NADH  (peroxisome)
   Genes: ACAA1 and EHHADH and HSD17B4
   Evidence: PMID 11451959

12. MAR03315, EC 2.3.1.16
   3-oxo-cis,cis-5,8-tetradecadienoyl-CoA + CoA → acetyl-CoA + cis,cis-3,6-dodecadienoyl-CoA  (peroxisome)
   Genes: ACAA1 and MYO5B
   Evidence: PMID 10407780, 9920399, 7923814, 9568246

13. MAR03316, EC 5.3.3.8
   cis,cis-3,6-dodecadienoyl-CoA → trans,cis-lauro-2,6-dienoyl-CoA  (peroxisome)
   Genes: HADHA and EHHADH and ECI1 and ECI2
   Evidence: PMID 10407780

14. MAR03317, EC 4.2.1.17
   H2O + trans,cis-lauro-2,6-dienoyl-CoA → (3S)-3-hydroxydodec-cis-6-enoyl-CoA  (peroxisome)
   Genes: HADHA and EHHADH and ECI1 and ECI2
   Evidence: PMID 9920399, 10407780, 7923814, 9568246

15. MAR03319, EC 1.1.1.35, 1.1.1.211
   (3S)-3-hydroxydodec-cis-6-enoyl-CoA + NAD+ → 3-oxolaur-6-cis-enoyl-CoA + H+ + NADH  (peroxisome)
   Genes: ACAA1 and EHHADH and HSD17B4

16. MAR03320, EC 2.3.1.16
   3-oxolaur-6-cis-enoyl-CoA + CoA → 4-cis-decenoyl-CoA + acetyl-CoA  (peroxisome)
   Genes: ACAA1 and MYO5B
   Evidence: PMID 7923814, 9920399, 10407780, 9568246

17. MAR03321, EC 1.3.3.6
   4-cis-decenoyl-CoA → 2-trans-4-cis-decadienoyl-CoA + 2 H+  (peroxisome)
   Genes: ACOX3 or ACOX1
   Evidence: PMID 8973539, 10407780, 11356167

18. MAR03322, EC 1.3.1.34
   2-trans-4-cis-decadienoyl-CoA + H+ + NADH → NAD+ + trans-3-decenoyl-CoA  (peroxisome)
   Genes: DECR1 or DECR2
   Evidence: PMID 7775433, 11356164

19. MAR03323, EC 5.3.3.8
   (2E)-decenoyl-CoA ⇌ trans-3-decenoyl-CoA  (peroxisome)
   Genes: HADHA and EHHADH and ECI1 and ECI2